# Glycolysis (PW528660)

Organism: Enterobacter cancerogenus ATCC 35316
Category: Metabolic
Propagated by homology from PW294691

## Summary
Glycolysis is a metabolic pathway consisting of ten reactions that convert glucose to pyruvate, releasing energy to form ATP and NADH. It occurs in two phases: the chemical priming phase and the energy-yielding phase. In the priming phase, D-glucose, which can be imported or derived from galactose metabolism, is phosphorylated to glucose-6-phosphate by a hexokinase-like enzyme, using ATP. This is then converted to fructose-6-phosphate, which is further phosphorylated to fructose-1,6-bisphosphate by 6-phosphofructokinase, also using ATP. Aldolase then splits fructose-1,6-bisphosphate into dihydroxyacetone phosphate and glyceraldehyde-3-phosphate, which can interconvert via triosephosphate isomerase. In the energy-yielding phase, glyceraldehyde-3-phosphate is converted to 1,3-bisphosphoglycerate by glyceraldehyde-3-phosphate dehydrogenase, producing NADH in the process. ATP is generated when 1,3-bisphosphoglycerate is converted to 3-phosphoglycerate. Further steps involve the conversion of 3-phosphoglycerate to 2-phosphoglycerate by phosphoglycerate mutase, followed by conversion to phosphoenolpyruvate by enolase. Finally, pyruvate kinase converts phosphoenolpyruvate to pyruvate, producing ATP in the process. Pyruvate then participates in further metabolic pathways, including pyruvate metabolism, tyrosine metabolism, and the synthesis of pantothenate and CoA.